One subsystem of 46228.0 (lanl/friendlyNets), a genome-scale metabolic model of [Ruminococcus] lactaris: 5 reactions and 7 genes.
The model file names no subsystems; reactions are grouped by the subsystem or pathway that their identifiers have in BiGG, VMH, KEGG or MetaCyc, so a group may be only a fragment of its pathway.

1. ATP:alpha-D-glucose-1-phosphate adenylyltransferase, EC 2.7.7.27
   ATP + Glucose-1-phosphate → ADPglucose + PPi  (cytosol)
   Genes: (WP_005609000.1 or WP_005609001.1 or WP_023920468.1) and WP_023920467.1

2. Maltose:phosphate 1-beta-D-glucosyltransferase, EC 2.4.1.8
   Phosphate + Maltose ⇌ beta-D-Glucose 1-phosphate + D-Glucose  (cytosol)
   Genes: WP_023920396.1 or WP_270187900.1

3. Amylomaltase (maltotetraose), EC 2.4.1.25, 2.4.1.8, 3.2.1.20
   Maltose + Maltotetraose ⇌ D-Glucose + Maltopentaose  (cytosol)
   Genes: WP_005610519.1

4. Amylomaltase (maltopentaose), EC 2.4.1.25, 2.4.1.8, 3.2.1.20
   Maltose + Maltopentaose ⇌ Maltohexaose + D-Glucose  (cytosol)
   Genes: WP_005610519.1

5. Amylomaltase (maltotriose), EC 2.4.1.25, 2.4.1.8, 3.2.1.20
   Maltose + Amylotriose ⇌ D-Glucose + Maltotetraose  (cytosol)
   Genes: WP_005610519.1

Subsystem: Starch and sucrose metabolism